Model Exported from COBRA Toolbox (CarolinSchulte/bacteroid-metabolism): Glycogen metabolism
Organism: an organism or community that the file does not name
3 reactions and 6 genes.

1. ATP:alpha-D-glucose-1-phosphate adenylyltransferase (rxn00695), EC 2.7.7.27
   ATP + H+ + Glucose-1-phosphate -> PPi + ADPglucose  (cytosol_0)
   Genes: RL_RS21230
   Note: GlgC detected in bacteroid proteome; glycogen produced by R. leguminosarum according to Lodwig et al. 2005

2. glycogen synthase (ADPGlc) (rxn08615), EC 2.4.1.21
   13 ADPglucose -> 13 ADP + 13 H+ + Glycogen  (cytosol_0)
   Genes: RL_RS21235 and (RL_RS21225 or RL_RS36465)
   Note: Average chain length of glycogen assumed to be 13 acoording to Wang and Wise 2011 ; GlgB1 detected in bacteroid proteome; glgA essential for bacteroids according to Wheatley et al. 2020

3. 1,4-alpha-glucan-debranching enzyme (rxn05740), EC 2.4.1.1
   13 Phosphate + Glycogen -> 13 Glucose-1-phosphate  (cytosol_0)
   Genes: RL_RS21220 and RL_RS21245
   Note: glycogen produced by R. leguminosarum according to Lodwig et al. 2005

Genes: RL_RS21230, RL_RS21220, RL_RS21245, RL_RS21235, RL_RS21225, RL_RS36465